AGORA2 Cronobacter sakazakii 2151: Urea cycle
Organism: Cronobacter sakazakii 2151
9 reactions and 21 genes.

- Acetyl-CoA + L-glutamate → N-acetyl-L-glutamate(2-) + CoA + H+ in the cytosol. N-acetylglutamate synthase (EC 2.3.1.1), encoded by 1159489.3.3554_1.peg.
- N(2)-acetyl-L-ornithine + H2O ⇌ Acetate + Ornithine in the cytosol. Acetylornithine deacetylase, reversible (EC 3.5.1.14, 3.5.1.16), encoded by 1159489.3.161_8.peg or 1159489.3.2100_10.peg or 1159489.3.251_14.peg or 1159489.3.2921_14.peg.
- L-arginine + Glycine ⇌ guanidinoacetic acid + Ornithine in the cytosol. Glycine Amidinotransferase, Cytosolic (EC 2.1.4.1), encoded by tal [WP_007893829.1] or UOI_RS0105435 or UOI_RS0112800 or UOI_RS0116235 or tal [WP_004386273.1].
- Carbamoyl phosphate + Ornithine ⇌ L-citrulline + H+ + phosphate in the cytosol. ornithine carbamoyltransferase (EC 2.1.3.3), encoded by 1159489.3.940_21.peg or 1159489.3.945_21.peg.
- H+ + Ornithine → CO2 + Putrescine in the cytosol. Ornithine Decarboxylase (EC 4.1.1.17), encoded by (WP_038877488.1 or UOI_RS0118540 or UOI_RS0108160) or (WP_004385936.1 or WP_004388208.1 or UOI_RS0117815).
- S-Adenosylmethioninamine + Putrescine → 5-Methylthioadenosine + H+ + Spermidine in the cytosol. Spermidine Synthase (EC 2.5.1.16), encoded by speE [WP_007864424.1] or UOI_RS0105980.
- 2-acetamido-5-oxopentanoate + NADP+ + phosphate ⇌ N-acetyl-L-gamma-glutamyl phosphate(3-) + H+ + NADPH in the cytosol. N-acetyl-g-glutamyl-phosphate reductase (EC 1.2.1.38), encoded by 1159489.3.651_5.peg.
- L-Glutamate 5-semialdehyde → 1-Pyrroline-5-carboxylate + H2O + H+ in the cytosol. L-Glutamate 5-Semialdehyde Dehydratase (Spontaneous), no gene assigned.
- L-glutamine + Pyruvate → 2-oxoglutaramate + L-alanine in the cytosol. L-Glutamine:Pyruvate Aminotransferase (EC 2.6.1.15), encoded by WP_004386719.1.